One subsystem of Path2Models BMID000000141344, a genome-scale metabolic model of Thermobaculum terrenum (strain ATCC BAA-798 / YNP1): 8 reactions and 8 genes.
The model assigns no subsystems; reactions are grouped by the KEGG pathway of their KEGG reaction, so a group may be only a fragment of its pathway. Arrows are two-way because the pipeline did not curate directions.

reaction | equation | compartment | EC | gene rule | PMID
D-glycero-beta-D-manno-heptose-7-phosphate aldose-ketose-isomerase | sedoheptulose 7-phosphate(2-) <=> D-glycero-beta-D-manno-heptose 7-phosphate | intracellular | 5.3.1.28 | Tter_0144 or Tter_0154 | -
ATP:D-glycero-beta-D-manno-heptose 7-phosphate 1-phosphotransferase | H(+) + D-glycero-beta-D-manno-heptose 1,7-bisphosphate + ADP <=> D-glycero-beta-D-manno-heptose 7-phosphate + ATP | intracellular | 2.7.1.167 | Tter_0146 | -
D-glycero-beta-D-manno-heptose 1,7-bisphosphate 7-phosphohydrolase | D-glycero-beta-D-manno-heptose 1,7-bisphosphate + H2O <=> D-glycero-beta-D-manno-heptose 1-phosphate + phosphate | intracellular | 3.1.3.82 | Tter_0145 or MetaCyc_GHMJ_147_MONOMER | -
ATP:D-glycero-beta-D-manno-heptose 1-phosphate adenylyltransferase | H(+) + D-glycero-beta-D-manno-heptose 1-phosphate + ATP <=> diphosphate(3-) + ADP-D-glycero-D-manno-heptose(2-) | intracellular | 2.7.7.70 | Tter_0146 | -
R05146 | (KDO)2-(lauroyl)-lipid IVA + holo-[acyl-carrier protein] <=> a dodecanoyl-[acp] + (KDO)2-lipid IVA | intracellular | 2.3.1.- | Tter_0999 | -
ATP:D-glycero-alpha-D-manno-heptose 7-phosphate 1-phosphotransferase | H(+) + D-glycero-alpha-D-manno-heptose 1,7-bisphosphate + ADP <=> ATP + D-glycero-alpha-D-manno-heptose 7-phosphate | intracellular | 2.7.1.168 | Tter_0153 or Tter_2647 | -
D-glycero-alpha-D-manno-heptose 7-phosphate aldose-ketose-isomerase | sedoheptulose 7-phosphate(2-) <=> D-glycero-alpha-D-manno-heptose 7-phosphate | intracellular | 5.3.1.28 | Tter_0144 or Tter_0154 | -
D-glycero-alpha-D-manno-heptose 1,7-bisphosphate 7-phosphohydrolase | H2O + D-glycero-alpha-D-manno-heptose 1,7-bisphosphate <=> D-glycero-alpha-D-manno-heptose 1-phosphate + phosphate | intracellular | 3.1.3.83 | Tter_0145 | -

Subsystem: Lipopolysaccharide biosynthesis